Cardiolipin Biosynthesis CL(16:1(9Z)/18:2(9Z,12Z)/20:3(5Z,8Z,11Z)/20:4(5Z,8Z,11Z,14Z)) (SMP0084241, PW085259)

Organism: Caenorhabditis elegans
Category: Metabolic

Description
Cardiolipin (CL) is an important component of the inner mitochondrial membrane where it constitutes about 20% of the total lipid composition. It is essential for the optimal function of numerous enzymes that are involved in mitochondrial energy metabolism (Wikipedia). Cardiolipin biosynthesis occurs mainly in the mitochondria, but there also exists an alternative synthesis route for CDP-diacylglycerol that takes place in the endoplasmic reticulum. This second route may supplement this pathway. All membrane-localized enzymes are coloured dark green in the image. First, dihydroxyacetone phosphate (or glycerone phosphate) from glycolysis is used by the cytosolic enzyme glycerol-3-phosphate dehydrogenase [NAD(+)] to synthesize sn-glycerol 3-phosphate. Second, the mitochondrial outer membrane enzyme glycerol-3-phosphate acyltransferase esterifies an acyl-group to the sn-1 position of sn-glycerol 3-phosphate to form 1-acyl-sn-glycerol 3-phosphate (lysophosphatidic acid or LPA). Third, the enzyme 1-acyl-sn-glycerol-3-phosphate acyltransferase converts LPA into phosphatidic acid (PA or 1,2-diacyl-sn-glycerol 3-phosphate) by esterifying an acyl-group to the sn-2 position of the glycerol backbone. PA is then transferred to the inner mitochondrial membrane to continue cardiolipin synthesis. Fourth, magnesium-dependent phosphatidate cytidylyltransferase catalyzes the conversion of PA into CDP-diacylglycerol. Fifth, CDP-diacylglycerol--glycerol-3-phosphate 3-phosphatidyltransferase synthesizes phosphatidylglycerophosphate (PGP). Sixth, phosphatidylglycerophosphatase and protein-tyrosine phosphatase dephosphorylates PGP to form phosphatidylglycerol (PG). Last, cardiolipin synthase catalyzes the synthesis of cardiolipin by transferring a phosphatidyl group from a second CDP-diacylglycerol to PG.

Proteins
Probable glycerol-3-phosphate dehydrogenase 2 (gpdh-2, P34517); Probable cardiolipin synthase (CMP-forming) (crls-1, O01916); Uncharacterized protein (F13D11.3, Q19388); CDP-diacylglycerol--glycerol-3-phosphate 3-phosphatidyltransferase (pgs-1, Q9BL79); Phosphatidate cytidylyltransferase (cdgs-1, P53439); Putative 1-acyl-sn-glycerol-3-phosphate acyltransferase acl-1 (acl-1, Q93841); Probable glycerol-3-phosphate acyltransferase, mitochondrial (acl-6, Q22949)

Metabolites
CDP-DG(16:1(9Z)/18:2(9Z,12Z)); CDP-DG(20:3(5Z,8Z,11Z)/20:4(5Z,8Z,11Z,14Z)); CL(16:1(9Z)/18:2(9Z,12Z)/20:3(5Z,8Z,11Z)/20:4(5Z,8Z,11Z,14Z)); Coenzyme A; Cytidine monophosphate; Cytidine triphosphate; Dihydroxyacetone phosphate; Glycerol 3-phosphate; Hydrogen Ion; LPA(16:1(9Z)/0:0); Linoleoyl-CoA; NAD; NADH; PA(16:1(9Z)/18:2(9Z,12Z)); PG(16:1(9Z)/18:2(9Z,12Z)); PGP(16:1(9Z)/18:2(9Z,12Z)); Palmitoleyl-CoA; Phosphate; Pyrophosphate; Water

Reactions and transport
1. NADH + Dihydroxyacetone phosphate + Hydrogen Ion => NAD + Glycerol 3-phosphate; catalysed by Glycerol-3-phosphate dehydrogenase [NAD(+)], cytoplasmic (gpdh-2)
2. Palmitoleyl-CoA + Glycerol 3-phosphate => Coenzyme A + LPA(16:1(9Z)/0:0); catalysed by Probable glycerol-3-phosphate acyltransferase, mitochondrial (acl-6)
3. Linoleoyl-CoA + LPA(16:1(9Z)/0:0) => Coenzyme A + PA(16:1(9Z)/18:2(9Z,12Z)); catalysed by Putative 1-acyl-sn-glycerol-3-phosphate acyltransferase acl-1 (acl-1)
4. Transport: PA(16:1(9Z)/18:2(9Z,12Z)) [Mitochondrial Outer Membrane] => PA(16:1(9Z)/18:2(9Z,12Z)) [Mitochondrial Inner Membrane]
5. PA(16:1(9Z)/18:2(9Z,12Z)) + Cytidine triphosphate => Pyrophosphate + CDP-DG(16:1(9Z)/18:2(9Z,12Z)); catalysed by Phosphatidate cytidylyltransferase (cdgs-1); EC 2.7.7.41
6. CDP-DG(16:1(9Z)/18:2(9Z,12Z)) + Glycerol 3-phosphate => Cytidine monophosphate + PGP(16:1(9Z)/18:2(9Z,12Z)); catalysed by CDP-diacylglycerol--glycerol-3-phosphate 3-phosphatidyltransferase (pgs-1); EC 2.7.8.5
7. Water + PGP(16:1(9Z)/18:2(9Z,12Z)) => PG(16:1(9Z)/18:2(9Z,12Z)) + Phosphate; catalysed by Uncharacterized protein (F13D11.3)
8. PG(16:1(9Z)/18:2(9Z,12Z)) + CDP-DG(20:3(5Z,8Z,11Z)/20:4(5Z,8Z,11Z,14Z)) => CL(16:1(9Z)/18:2(9Z,12Z)/20:3(5Z,8Z,11Z)/20:4(5Z,8Z,11Z,14Z)) + Cytidine monophosphate; catalysed by Probable cardiolipin synthase (CMP-forming) (crls-1)

Linked pathways
Glycolysis via Dihydroxyacetone phosphate